reductive monocarboxylic acid cycle in an organism or community that the file does not name
Subsystem of Rectum.out.p_ctg.gfa.seq.fa.len.linear.fa.bin.721 (ParkinsonLab/ChickenGIT_modeling), a genome-scale metabolic model of an organism or community that the file does not name. It holds 3 reactions and 2 genes.

1. propanoyl-CoA:formate C-propanoyltransferase (rxn04794_c0), EC 2.3.1.54
   CoA + 2-Oxobutyrate -> Formate + Propionyl-CoA  (cytosol)
   Genes: sequence_3_209668_211890

2. Acetyl-CoA:formate C-acetyltransferase (rxn00157_c0), EC 2.3.1.54
   Pyruvate + CoA -> Acetyl-CoA + Formate  (cytosol)
   Genes: sequence_3_209668_211890

3. pyruvate ferredoxin oxidoreductase (rxn05938_c0), EC 1.2.7.1
   H+ + CO2 + Acetyl-CoA + 2 Reducedferredoxin <-> Pyruvate + CoA + 2 Oxidizedferredoxin  (cytosol)
   Genes: sequence_3_193408_196938